Leptolyngbya_sp.O-77 (paromita98/RECONSTRUCTION-OF-GENOME-SCALE-METABOLIC-MODEL): sucrose degradation I (sucrose phosphotransferase)
Organism: an organism or community that the file does not name
3 reactions.

1. ATP:D-fructose 6-phosphotransferase, EC 2.7.1.4
   ATP + D-Fructose => H+ + ADP + D-fructose-6-phosphate  (cytosol)

2. ATP:D-fructose 6-phosphotransferase, EC 2.7.1.4
   ATP + D-Fructose => H+ + ADP + 6-O-phosphonato-beta-D-fructofuranose  (cytosol)

3. ATP:D-fructose 6-phosphotransferase, EC 2.7.1.4
   ATP + FRUCTOSE => H+ + ADP + 6-O-phosphonato-beta-D-fructofuranose  (cytosol)